One subsystem of Path2Models BMID000000141925, a genome-scale metabolic model of Caulobacter segnis (strain ATCC 21756 / DSM 7131 / JCM 7823 / NBRC 15250 / LMG 17158 / TK0059): 43 reactions and 20 genes.
The model assigns no subsystems; reactions are grouped by the KEGG pathway of their KEGG reaction, so a group may be only a fragment of its pathway. Arrows are two-way because the pipeline did not curate directions.

1. Hexadecanoyl-[acyl-carrier protein]:malonyl-CoA C-acyltransferase(decarboxylating, oxoacyl- and enoyl-reducing), EC 1.3.1.9, 2.3.1.86
   H(+) + NADH(2-) + trans-Hexadec-2-enoyl-[acp] <=> NAD(+) + palmitoyl-[acyl-carrier protein]  (intracellular)
   Genes: Cseg_0318 or Cseg_2633 or Cseg_4168

2. R07762, EC 2.3.1.179, 2.3.1.199, 2.3.1.41
   CO(2) + 3-Oxostearoyl-[acp] + holo-[acyl-carrier protein] <=> carboxyacetyl-[acyl-carrier protein] + palmitoyl-[acyl-carrier protein]  (intracellular)
   Genes: Cseg_2301 or Cseg_4169

3. Hexadecanoyl-[acyl-carrier protein:malonyl-CoA C-acyltransferase(decarboxylating, oxoacyl- and enoyl-reducing and thioester-hydrolysing), EC 1.3.1.10, 2.3.1.85
   H(+) + trans-Hexadec-2-enoyl-[acp] + NADPH <=> NADP(+) + palmitoyl-[acyl-carrier protein]  (intracellular)
   Genes: Cseg_0318 or Cseg_2633 or Cseg_4168

4. R07763, EC 1.1.1.100
   H(+) + 3-Oxostearoyl-[acp] + NADPH <=> 3-Hydroxyoctadecanoyl-[acp] + NADP(+)  (intracellular)
   Genes: Cseg_0525 or Cseg_0778 or Cseg_1772 or Cseg_2303 or Cseg_2438 or Cseg_2744 or Cseg_3217

5. R07764, EC 4.2.1.134
   H2O + (2E)-Octadecenoyl-[acp] <=> 3-Hydroxyoctadecanoyl-[acp]  (intracellular)
   Genes: Cseg_2199

6. (3R)-3-Hydroxypalmitoyl-[acyl-carrier-protein]:NADP+ oxidoreductase, EC 1.1.1.100, 2.3.1.85, 2.3.1.86
   H(+) + 3-oxopalmitoyl-[acyl-carrier protein] + NADPH <=> (3R)-3-Hydroxypalmitoyl-[acyl-carrier protein] + NADP(+)  (intracellular)
   Genes: Cseg_0525 or Cseg_0778 or Cseg_1772 or Cseg_2303 or Cseg_2438 or Cseg_2744 or Cseg_3217

7. (3R)-3-Hydroxypalmitoyl-[acyl-carrier-protein] hydro-lyase, EC 2.3.1.85, 2.3.1.86, 4.2.1.59, 4.2.1.61
   H2O + trans-Hexadec-2-enoyl-[acp] <=> (3R)-3-Hydroxypalmitoyl-[acyl-carrier protein]  (intracellular)
   Genes: Cseg_2199 or Cseg_4170

8. (3R)-3-Hydroxytetradecanoyl-[acyl-carrier-protein]:NADP+ oxidoreductase, EC 1.1.1.100, 2.3.1.85, 2.3.1.86
   H(+) + 3-Oxotetradecanoyl-[acp] + NADPH <=> (3R)-3-Hydroxytetradecanoyl-[acyl-carrier protein] + NADP(+)  (intracellular)
   Genes: Cseg_0525 or Cseg_0778 or Cseg_1772 or Cseg_2303 or Cseg_2438 or Cseg_2744 or Cseg_3217

9. (3R)-3-Hydroxypalmitoyl-[acyl-carrier-protein] hydro-lyase, EC 2.3.1.85, 2.3.1.86, 4.2.1.59, 4.2.1.61
   H2O + trans-Tetradec-2-enoyl-[acp] <=> (3R)-3-Hydroxytetradecanoyl-[acyl-carrier protein]  (intracellular)
   Genes: Cseg_2199 or Cseg_4170

10. (3R)-3-Hydroxydodecanoyl-[acyl-carrier-protein]:NADP+ oxidoreductase, EC 1.1.1.100, 2.3.1.85, 2.3.1.86
   H(+) + 3-Oxododecanoyl-[acp] + NADPH <=> (R)-3-Hydroxydodecanoyl-[acp] + NADP(+)  (intracellular)
   Genes: Cseg_0525 or Cseg_0778 or Cseg_1772 or Cseg_2303 or Cseg_2438 or Cseg_2744 or Cseg_3217

11. (3R)-3-Hydroxybutanoyl-[acyl-carrier-protein] hydro-lyase, EC 2.3.1.85, 2.3.1.86, 4.2.1.58, 4.2.1.59, 4.2.1.60, 4.2.1.61
   H2O + trans-Dodec-2-enoyl-[acp] <=> (R)-3-Hydroxydodecanoyl-[acp]  (intracellular)
   Genes: Cseg_2199 or Cseg_4170

12. (3R)-3-Hydroxydecanoyl-[acyl-carrier-protein]:NADP+ oxidoreductase, EC 1.1.1.100, 2.3.1.85, 2.3.1.86
   H(+) + 3-Oxodecanoyl-[acp] + NADPH <=> (3R)-3-Hydroxydecanoyl-[acyl-carrier protein] + NADP(+)  (intracellular)
   Genes: Cseg_0525 or Cseg_0778 or Cseg_1772 or Cseg_2303 or Cseg_2438 or Cseg_2744 or Cseg_3217

13. (3R)-3-Hydroxybutanoyl-[acyl-carrier-protein] hydro-lyase, EC 2.3.1.85, 2.3.1.86, 4.2.1.58, 4.2.1.59, 4.2.1.60, 4.2.1.61
   H2O + trans-Dec-2-enoyl-[acp] <=> (3R)-3-Hydroxydecanoyl-[acyl-carrier protein]  (intracellular)
   Genes: Cseg_2199 or Cseg_4170

14. (3R)-3-Hydroxyoctanoyl-[acyl-carrier-protein]:NADP+ oxidoreductase, EC 1.1.1.100, 2.3.1.85, 2.3.1.86
   H(+) + 3-Oxooctanoyl-[acp] + NADPH <=> (3R)-3-Hydroxyoctanoyl-[acyl-carrier protein] + NADP(+)  (intracellular)
   Genes: Cseg_0525 or Cseg_0778 or Cseg_1772 or Cseg_2303 or Cseg_2438 or Cseg_2744 or Cseg_3217

15. (3R)-3-Hydroxybutanoyl-[acyl-carrier-protein] hydro-lyase, EC 2.3.1.85, 2.3.1.86, 4.2.1.58, 4.2.1.59, 4.2.1.61
   H2O + trans-Oct-2-enoyl-[acp] <=> (3R)-3-Hydroxyoctanoyl-[acyl-carrier protein]  (intracellular)
   Genes: Cseg_2199 or Cseg_4170

16. (3R)-3-Hydroxyhexanoyl-[acyl-carrier-protein]:NADP+ oxidoreductase, EC 1.1.1.100, 2.3.1.85, 2.3.1.86
   H(+) + 3-Oxohexanoyl-[acp] + NADPH <=> (R)-3-Hydroxyhexanoyl-[acp] + NADP(+)  (intracellular)
   Genes: Cseg_0525 or Cseg_0778 or Cseg_1772 or Cseg_2303 or Cseg_2438 or Cseg_2744 or Cseg_3217

17. (3R)-3-Hydroxybutanoyl-[acyl-carrier-protein] hydro-lyase, EC 2.3.1.85, 2.3.1.86, 4.2.1.58, 4.2.1.59
   H2O + trans-Hex-2-enoyl-[acp] <=> (R)-3-Hydroxyhexanoyl-[acp]  (intracellular)
   Genes: Cseg_2199 or Cseg_4170

18. (3R)-3-Hydroxybutanoyl-[acyl-carrier protein]:NADP+ oxidoreductase, EC 1.1.1.100, 2.3.1.85, 2.3.1.86
   H(+) + acetoacetyl-[acyl-carrier protein] + NADPH <=> NADP(+) + (3R)-3-Hydroxybutanoyl-[acyl-carrier protein]  (intracellular)
   Genes: Cseg_0525 or Cseg_0778 or Cseg_1772 or Cseg_2303 or Cseg_2438 or Cseg_2744 or Cseg_3217

19. (3R)-3-Hydroxybutanoyl-[acyl-carrier-protein] hydro-lyase, EC 4.2.1.58, 4.2.1.59
   H2O + But-2-enoyl-[acyl-carrier protein] <=> (3R)-3-Hydroxybutanoyl-[acyl-carrier protein]  (intracellular)
   Genes: Cseg_2199 or Cseg_4170

20. Tetradecanoyl-[acyl-carrier protein]:malonyl-CoA C-acyltransferase(decarboxylating, oxoacyl- and enoyl-reducing and thioester-hydrolysing), EC 1.3.1.10, 2.3.1.85
   H(+) + trans-Tetradec-2-enoyl-[acp] + NADPH <=> NADP(+) + myristoyl-[acyl-carrier protein]  (intracellular)
   Genes: Cseg_0318 or Cseg_2633 or Cseg_4168

21. Tetradecanoyl-[acyl-carrier protein]:malonyl-CoA C-acyltransferase(decarboxylating, oxoacyl- and enoyl-reducing), EC 1.3.1.9, 2.3.1.86
   H(+) + NADH(2-) + trans-Tetradec-2-enoyl-[acp] <=> myristoyl-[acyl-carrier protein] + NAD(+)  (intracellular)
   Genes: Cseg_0318 or Cseg_2633 or Cseg_4168

22. Tetradecanoyl-[acyl-carrier protein]:malonyl-[acyl-carrier-protein] C-acyltransferase (decarboxylating), EC 2.3.1.179, 2.3.1.180, 2.3.1.41, 2.3.1.85, 2.3.1.86
   CO(2) + 3-oxopalmitoyl-[acyl-carrier protein] + holo-[acyl-carrier protein] <=> carboxyacetyl-[acyl-carrier protein] + myristoyl-[acyl-carrier protein]  (intracellular)
   Genes: Cseg_2301 or Cseg_4169

23. Acyl-[acyl-carrier-protein]:malonyl-[acyl-carrier-protein] C-acyltransferase (decarboxylating), EC 2.3.1.179, 2.3.1.180, 2.3.1.41, 2.3.1.85, 2.3.1.86
   acetyl-[acyl-carrier protein] + carboxyacetyl-[acyl-carrier protein] <=> acetoacetyl-[acyl-carrier protein] + CO(2) + holo-[acyl-carrier protein]  (intracellular)
   Genes: Cseg_1669 or Cseg_4169 or Cseg_2301

24. acetyl-CoA:[acyl-carrier-protein] S-acetyltransferase, EC 2.3.1.179, 2.3.1.180, 2.3.1.38, 2.3.1.41, 2.3.1.85, 2.3.1.86
   CoA + acetyl-[acyl-carrier protein] <=> acetyl-CoA(4-) + holo-[acyl-carrier protein]  (intracellular)
   Genes: Cseg_1669

25. dodecanoyl-[acyl-carrier-protein]:malonyl-[acyl-carrier-protein] C-acyltransferase (decarboxylating), EC 2.3.1.179, 2.3.1.180, 2.3.1.41, 2.3.1.85, 2.3.1.86
   CO(2) + 3-Oxotetradecanoyl-[acp] + holo-[acyl-carrier protein] <=> carboxyacetyl-[acyl-carrier protein] + a dodecanoyl-[acp]  (intracellular)
   Genes: Cseg_2301 or Cseg_4169

26. Dodecanoyl-[acyl-carrier protein]:malonyl-CoA C-acyltransferase(decarboxylating, oxoacyl- and enoyl-reducing), EC 1.3.1.9, 2.3.1.86
   H(+) + NADH(2-) + trans-Dodec-2-enoyl-[acp] <=> a dodecanoyl-[acp] + NAD(+)  (intracellular)
   Genes: Cseg_0318 or Cseg_2633 or Cseg_4168

27. Dodecanoyl-[acyl-carrier protein]: malonyl-CoA C-acyltransferase(decarboxylating, oxoacyl- and enoyl-reducing and thioester-hydrolysing), EC 1.3.1.10, 2.3.1.85
   H(+) + trans-Dodec-2-enoyl-[acp] + NADPH <=> NADP(+) + a dodecanoyl-[acp]  (intracellular)
   Genes: Cseg_0318 or Cseg_2633 or Cseg_4168

28. Dodecanoyl-[acyl-carrier-protein] hydrolase, EC 3.1.2.14, 3.1.2.21
   H2O + a dodecanoyl-[acp] <=> H(+) + laurate + holo-[acyl-carrier protein]  (intracellular)

29. Decanoyl-[acyl-carrier protein]:malonyl-[acyl-carrier-protein] C-acyltransferase (decarboxylating), EC 2.3.1.179, 2.3.1.180, 2.3.1.41, 2.3.1.85, 2.3.1.86
   CO(2) + 3-Oxododecanoyl-[acp] + holo-[acyl-carrier protein] <=> decanoyl-[acyl-carrier protein] + carboxyacetyl-[acyl-carrier protein]  (intracellular)
   Genes: Cseg_2301 or Cseg_4169

30. Decanoyl-[acyl-carrier protein]:malonyl-CoA C-acyltransferase(decarboxylating, oxoacyl- and enoyl-reducing), EC 1.3.1.9, 2.3.1.86
   H(+) + NADH(2-) + trans-Dec-2-enoyl-[acp] <=> decanoyl-[acyl-carrier protein] + NAD(+)  (intracellular)
   Genes: Cseg_0318 or Cseg_2633 or Cseg_4168

31. Decanoyl-[acyl-carrier protein]:malonyl-CoA C-acyltransferase(decarboxylating, oxoacyl- and enoyl-reducing and thioester-hydrolysing), EC 1.3.1.10, 2.3.1.85
   H(+) + trans-Dec-2-enoyl-[acp] + NADPH <=> decanoyl-[acyl-carrier protein] + NADP(+)  (intracellular)
   Genes: Cseg_0318 or Cseg_2633 or Cseg_4168

32. Octanoyl-[acyl-carrier protein]:malonyl-CoA C-acyltransferase(decarboxylating, oxoacyl- and enoyl-reducing and thioester-hydrolysing), EC 1.3.1.10, 2.3.1.85
   H(+) + trans-Oct-2-enoyl-[acp] + NADPH <=> NADP(+) + octanoyl-[acyl-carrier protein]  (intracellular)
   Genes: Cseg_0318 or Cseg_2633 or Cseg_4168

33. Hexanoyl-[acyl-carrier protein]:oxoacyl- and enoyl-reducing and thioester-hydrolysing), EC 1.3.1.10, 2.3.1.85
   H(+) + trans-Hex-2-enoyl-[acp] + NADPH <=> Hexanoyl-[acp] + NADP(+)  (intracellular)
   Genes: Cseg_0318 or Cseg_2633 or Cseg_4168

34. Hexanoyl-[acyl-carrier protein]:malonyl-CoA C-acyltransferase(decarboxylating, oxoacyl- and enoyl-reducing), EC 1.3.1.9, 2.3.1.86
   H(+) + NADH(2-) + trans-Hex-2-enoyl-[acp] <=> Hexanoyl-[acp] + NAD(+)  (intracellular)
   Genes: Cseg_0318 or Cseg_2633 or Cseg_4168

35. hexanoyl-[acyl-carrier protein]:malonyl-[acyl-carrier-protein] C-acyltransferase (decarboxylating), EC 2.3.1.179, 2.3.1.180, 2.3.1.41, 2.3.1.85, 2.3.1.86
   CO(2) + 3-Oxooctanoyl-[acp] + holo-[acyl-carrier protein] <=> carboxyacetyl-[acyl-carrier protein] + Hexanoyl-[acp]  (intracellular)
   Genes: Cseg_2301 or Cseg_4169

36. Octanoyl-[acyl-carrier protein]:malonyl-[acyl-carrier-protein] C-acyltransferase (decarboxylating), EC 2.3.1.179, 2.3.1.180, 2.3.1.41, 2.3.1.85, 2.3.1.86
   CO(2) + 3-Oxodecanoyl-[acp] + holo-[acyl-carrier protein] <=> carboxyacetyl-[acyl-carrier protein] + octanoyl-[acyl-carrier protein]  (intracellular)
   Genes: Cseg_2301 or Cseg_4169

37. butyryl-[acyl-carrier protein]:malonyl-[acyl-carrier-protein] C-acyltransferase (decarboxylating), EC 2.3.1.179, 2.3.1.180, 2.3.1.41, 2.3.1.85, 2.3.1.86
   CO(2) + 3-Oxohexanoyl-[acp] + holo-[acyl-carrier protein] <=> carboxyacetyl-[acyl-carrier protein] + Butyryl-[acp]  (intracellular)
   Genes: Cseg_2301 or Cseg_4169

38. Butyryl-[acyl-carrier protein]:malonyl-CoA C-acyltransferase(decarboxylating, oxoacyl- and enoyl-reducing), EC 1.3.1.9, 2.3.1.86
   H(+) + NADH(2-) + But-2-enoyl-[acyl-carrier protein] <=> Butyryl-[acp] + NAD(+)  (intracellular)
   Genes: Cseg_0318 or Cseg_2633 or Cseg_4168

39. Butyryl-[acyl-carrier protein]:malonyl-CoA C-acyltransferase(decarboxylating, oxoacyl- and enoyl-reducing and thioester-hydrolysing), EC 1.3.1.10
   H(+) + But-2-enoyl-[acyl-carrier protein] + NADPH <=> Butyryl-[acp] + NADP(+)  (intracellular)
   Genes: Cseg_0318 or Cseg_2633 or Cseg_4168

40. Octanoyl-[acyl-carrier protein]:malonyl-CoA C-acyltransferase(decarboxylating, oxoacyl- and enoyl-reducing), EC 1.3.1.9, 2.3.1.86
   H(+) + NADH(2-) + trans-Oct-2-enoyl-[acp] <=> NAD(+) + octanoyl-[acyl-carrier protein]  (intracellular)
   Genes: Cseg_0318 or Cseg_2633 or Cseg_4168

41. R07765, EC 1.3.1.93
   H(+) + NADH(2-) + (2E)-Octadecenoyl-[acp] <=> Octadecanoyl-[acyl-carrier protein] + NAD(+)  (intracellular)
   Genes: Cseg_4168 or Cseg_0318 or Cseg_2633

42. Malonyl-CoA:[acyl-carrier-protein] S-malonyltransferase, EC 2.3.1.0, 2.3.1.39, 2.3.1.85, 2.3.1.86
   CoA + carboxyacetyl-[acyl-carrier protein] <=> malonyl-CoA(5-) + holo-[acyl-carrier protein]  (intracellular)
   Genes: Cseg_2304

43. Acetyl-CoA:carbon-dioxide ligase (ADP-forming), EC 6.4.1.2
   H(+) + malonyl-CoA(5-) + ADP + phosphate <=> acetyl-CoA(4-) + ATP + bicarbonate  (intracellular)
   Genes: Cseg_0143 or Cseg_2173 or Cseg_2174 or Cseg_3486

Genes: Cseg_0318, Cseg_2633, Cseg_4168, Cseg_2199, Cseg_2301, Cseg_4169, Cseg_0525, Cseg_0778, Cseg_1772, Cseg_2303, Cseg_2438, Cseg_2744, Cseg_3217, Cseg_1669, Cseg_4170, Cseg_2304, Cseg_0143, Cseg_2173, Cseg_2174, Cseg_3486

Subsystem: Fatty acid biosynthesis